One subsystem of GCF_040093915.1 (pascalaldo/bigg_models_data), a genome-scale metabolic model of an organism or community that the file does not name: 3 reactions and 5 genes.
The model file names no subsystems; reactions are grouped by the subsystem or pathway that their identifiers have in BiGG, VMH, KEGG or MetaCyc, so a group may be only a fragment of its pathway.

1. Deamino-NAD+ nucleotidohydrolase, EC 3.6.1.22, 3.6.1.9
   Deamino-NAD+ + H2O → AMP + 2 H+ + Nicotinate D-ribonucleotide  (cytosol)
   Genes: CLOINNGCF_040093915_18925

2. Nicotinate-mononucleotide adenylyltransferase, EC 6.3.5.1
   ATP + Deamino-NAD+ + L-Glutamine + H2O → AMP + L-Glutamate + H+ + NAD+ + Diphosphate  (cytosol)
   Genes: CLOINNGCF_040093915_01065 or CLOINNGCF_040093915_01300

3. Purine nucleoside phosphorylase, EC 2.4.2.1
   Phosphate + N Ribosylnicotinamide ⇌ H+ + Nicotinamide + Alpha-D-Ribose 1-phosphate  (cytosol)
   Genes: CLOINNGCF_040093915_02130 or CLOINNGCF_040093915_17150

Genes: CLOINNGCF_040093915_18925, CLOINNGCF_040093915_01065, CLOINNGCF_040093915_01300, CLOINNGCF_040093915_02130, CLOINNGCF_040093915_17150

Subsystem: NAD Metabolism